Triacylglycerol Degradation TG(18:3(9Z,12Z,15Z)/22:1(13Z)/22:0) (SMP0013471, PW014335)

Organism: Arabidopsis thaliana
Category: Metabolite Pathway / Metabolic

Reactions and transport
1. Water + TG(18:3(9Z,12Z,15Z)/22:1(13Z)/22:0) => Hydrogen Ion + Behenic acid + DG(18:3(9Z,12Z,15Z)/22:1(13Z)/0:0); catalyst: triacylglycerol lipase (SDP1); EC 3.1.1.3
2. Water + DG(18:3(9Z,12Z,15Z)/22:1(13Z)/0:0) => Alpha-Linolenic acid + MG(0:0/22:1(13Z)/0:0) + Hydrogen Ion; catalyst: diglyceride lipase (?); EC 3.1.1.34/3.1.1.79
3. MG(0:0/22:1(13Z)/0:0) => MG(22:1(13Z)/0:0/0:0); spontaneous
4. Water + MG(22:1(13Z)/0:0/0:0) => Glycerol + Hydrogen Ion + Erucic acid; catalyst: acylhydrolase (DSEL); EC 3.1.1.23
5. Glycerol + Adenosine triphosphate <=> Adenosine diphosphate + Hydrogen Ion + Glycerol 3-phosphate; catalyst: glycerol kinase (NHO1); EC 2.7.1.30
6. Transport: Glycerol 3-phosphate [Cytosol] => Glycerol 3-phosphate [Mitochondrial Inner Membrane]; transporter: glycerol 3-phosphate transporter (?)
7. Glycerol 3-phosphate + an electron-transfer quinone => Glycerone phosphate + electron-transfer quinol; catalyst: glycerol-3-phosphate dehydrogenase (SDP6); EC 1.1.5.3

Linked pathways
diacylglycerol and triacylglycerol biosynthesis via TG(18:3(9Z,12Z,15Z)/22:1(13Z)/22:0)

Proteins
glycerol kinase (NHO1, Q9M8L4); acylhydrolase (DSEL, O49523); glycerol 3-phosphate transporter (?, Z0Z000); glycerol-3-phosphate dehydrogenase (SDP6, Q9SS48); diglyceride lipase (?, Z0Z000); triacylglycerol lipase (SDP1, Q9LZA6)

Metabolites
Adenosine diphosphate; Adenosine triphosphate; Alpha-Linolenic acid; Behenic acid; DG(18:3(9Z,12Z,15Z)/22:1(13Z)/0:0); Erucic acid; Glycerol; Glycerol 3-phosphate; Glycerone phosphate; Hydrogen Ion; MG(0:0/22:1(13Z)/0:0); MG(22:1(13Z)/0:0/0:0); TG(18:3(9Z,12Z,15Z)/22:1(13Z)/22:0); Water; an electron-transfer quinone; electron-transfer quinol

Description
In higher plants, the primary seed storage reserve is triacylglycerol rather than carbohydrates. Thus, triacylglycerol degradation is an important pathway from which plants obtain energy for growth. First, triacylglycerol lipase, an enzyme localized to the oil body (storage vacuole) membrane, catalyzes the conversion of a triglyceride into a 1,2-diglyceride. Second, the predicted enzyme diglyceride lipase (coloured orange in the image) is theorized to catalyze the conversion of a 1,2-diglyceride iinto a 2-acylglycerol. Third, a 2-acylglycerol is spontaneously converted into a 1-monoglyceride. Fourth, acylhydrolase catalyzes the conversion of a 1-monoglyceride into glycerol. Fifth, glycerol kinase catalyzes the conversion of glycerol into glycerol 3-phosphate. Sixth, glycerol-3-phosphate dehydrogenase (coloured dark green in the image), localized to the mitochondrial inner membrane, catalyzes the conversion of glycerol 3-phosphate into glycerone phosphate.

References
PMID 22303259, PMID 21477884, PMID 14756771, PMID 12586344, PMID 11130712, PMID 27862469, PMID 11130713